One subsystem of GCA_006742065.1 (dienerlab/2026_strain_course), a genome-scale metabolic model of an organism or community that the file does not name: 23 reactions and 8 genes.

1. Ethanol:NAD+ oxidoreductase, EC 1.1.1.1
   NAD + Ethanol <=> H+ + NADH + Acetaldehyde  (cytosol)
   Genes: AP019716_1_3417 or AP019716_1_3419 or AP019716_1_3423 or AP019717_1_248 or AP019717_1_443

2. acetaldehyde:NAD+ oxidoreductase (CoA-acetylating), EC 1.2.1.10
   NAD + CoA + Acetaldehyde <=> H+ + NADH + Acetyl-CoA  (cytosol)
   Genes: AP019716_1_3417

3. pyruvate ferredoxin oxidoreductase, EC 1.2.7.1
   H+ + CO2 + Acetyl-CoA + 2 Reducedferredoxin <=> Pyruvate + CoA + 2 Oxidizedferredoxin  (cytosol)

4. PDH2, EC 1.2.7.1
   2 H+ + Pyruvate + CoA + FMN => CO2 + Acetyl-CoA + FMNH2  (cytosol)

5. 2-oxobutanoate:ferredoxin 2-oxidoreductase (CoA-propionylating), EC 1.2.7.1
   CoA + 2-Oxobutyrate + 2 Oxidizedferredoxin => H+ + CO2 + Propionyl-CoA + 2 Reducedferredoxin  (cytosol)

6. Glycerol:NAD+ oxidoreductase, EC 1.1.1.1
   NAD + Glycerol <=> H+ + NADH + D-Glyceraldehyde  (cytosol)
   Genes: AP019716_1_2038 or AP019716_1_3417 or AP019716_1_3419 or AP019716_1_3423 or AP019717_1_21 or AP019717_1_248 or AP019717_1_272 or AP019717_1_443

7. butanal:NAD+ oxidoreductase (CoA-acylating), EC 1.2.1.57
   NAD + CoA + Butanal <=> H+ + NADH + Butyryl-CoA  (cytosol)
   Genes: AP019716_1_3417

8. Retinol:NAD+ oxidoreductase, EC 1.1.1.1
   NAD + Retinol <=> H+ + NADH + Retinal  (cytosol)
   Genes: AP019716_1_3417 or AP019716_1_3419 or AP019716_1_3423 or AP019717_1_248 or AP019717_1_443

9. (R)-Mevalonate:NAD+ oxidoreductase, EC 1.1.1.1
   NADH + Mevaldate => NAD + Mevalonic acid  (cytosol)
   Genes: AP019716_1_3417 or AP019716_1_3419 or AP019716_1_3423 or AP019717_1_248 or AP019717_1_443

10. Propane-1,3-diol:NAD+ 1-oxidoreductase, EC 1.1.1.1
   H+ + NADH + Propanal <=> NAD + Optal  (cytosol)
   Genes: AP019716_1_3417 or AP019716_1_3419 or AP019716_1_3423 or AP019717_1_248 or AP019717_1_443

11. Phenylethylalcohol:NAD+ oxidoreductase, EC 1.1.1.1
   NAD + 2-phenylethanol <=> H+ + NADH + alpha-Tolualdehyde  (cytosol)
   Genes: AP019716_1_3417 or AP019716_1_3419 or AP019716_1_3423 or AP019717_1_248 or AP019717_1_443

12. 4-Hydroxyphenylethanol:NAD+ oxidoreductase, EC 1.1.1.1
   NAD + Tyrosol <=> H+ + NADH + 4-Hydroxyphenylacetaldehyde  (cytosol)
   Genes: AP019716_1_3417 or AP019716_1_3419 or AP019716_1_3423 or AP019717_1_248 or AP019717_1_443

13. rxn03282, EC 1.1.1.1
   NAD + 5beta-Cholestane-3alpha,7alpha,26-triol <=> H+ + NADH + 3alpha,7alpha-Dihydroxy-5beta-cholestan-26-al  (cytosol)
   Genes: AP019716_1_3417 or AP019716_1_3419 or AP019716_1_3423 or AP019717_1_248 or AP019717_1_443

14. 3,4-Dihydroxyphenylethyleneglycol:NAD+ oxidoreductase, EC 1.1.1.1
   NAD + 3,4-Dihydroxyphenylethyleneglycol <=> H+ + NADH + 3,4-Dihydroxymandelaldehyde  (cytosol)
   Genes: AP019716_1_3417 or AP019716_1_3419 or AP019716_1_3423 or AP019717_1_248 or AP019717_1_443

15. 3-Methylbutanol:NAD(P) oxidoreductase, EC 1.1.1.1
   NAD + Isoamyl alcohol <=> H+ + NADH + 3-Methylbutanal  (cytosol)
   Genes: AP019716_1_3417 or AP019716_1_3419 or AP019716_1_3423 or AP019717_1_248 or AP019717_1_443

16. 1-hydroxymethylnaphthalene:NAD+ oxidoreductase, EC 1.1.1.1
   NAD + 1-Naphthalenemethanol <=> H+ + NADH + 1-Naphthaldehyde  (cytosol)
   Genes: AP019716_1_3417 or AP019716_1_3419 or AP019716_1_3423 or AP019717_1_248 or AP019717_1_443

17. (2-naphthyl)methanol:NAD+ oxidoreductase, EC 1.1.1.1
   NAD + (2-Naphthyl)methanol <=> H+ + NADH + 2-Naphthaldehyde  (cytosol)
   Genes: AP019716_1_3417 or AP019716_1_3419 or AP019716_1_3423 or AP019717_1_248 or AP019717_1_443

18. Trichloroethanol:NAD+ oxidoreductase, EC 1.1.1.1
   H+ + NADH + Chloral hydrate => H2O + NAD + Trichloroethanol  (cytosol)
   Genes: AP019716_1_3417 or AP019716_1_3419 or AP019716_1_3423 or AP019717_1_248 or AP019717_1_443

19. alcophosphamide:NAD+ oxidoreductase, EC 1.1.1.1
   H+ + NADH + Aldophosphamide <=> NAD + Alcophosphamide  (cytosol)
   Genes: AP019716_1_3417 or AP019716_1_3419 or AP019716_1_3423 or AP019717_1_248 or AP019717_1_443

20. 2-phenyl-1,3-propanediol monocarbamate:NAD+ oxidoreductase, EC 1.1.1.1
   NAD + 2-Phenyl-1,3-propanediol monocarbamate <=> H+ + NADH + 3-Carbamoyl-2-phenylpropionaldehyde  (cytosol)
   Genes: AP019716_1_3417 or AP019716_1_3419 or AP019716_1_3423 or AP019717_1_248 or AP019717_1_443

21. 4-hydroxy-5-phenyltetrahydro-1,3-oxazin-2-one:NAD+ oxidoreductase, EC 1.1.1.1
   NAD + 4-Hydroxy-5-phenyltetrahydro-1,3-oxazin-2-one <=> H+ + NADH + 5-Phenyl-1,3-oxazinane-2,4-dione  (cytosol)
   Genes: AP019716_1_3417 or AP019716_1_3419 or AP019716_1_3423 or AP019717_1_248 or AP019717_1_443

22. trans-3-Chloro-2-propene-1-ol:NAD+ oxidoreductase, EC 1.1.1.1
   NAD + trans-3-Chloro-2-propene-1-ol <=> H+ + NADH + 3-Chloroallyl aldehyde  (cytosol)
   Genes: AP019716_1_3417 or AP019716_1_3419 or AP019716_1_3423 or AP019717_1_248 or AP019717_1_443

23. cis-3-Chloro-2-propene-1-ol:NAD+ oxidoreductase, EC 1.1.1.1
   NAD + cis-3-Chloro-2-propene-1-ol <=> H+ + NADH + cis-3-Chloroallyl aldehyde  (cytosol)
   Genes: AP019716_1_3417 or AP019716_1_3419 or AP019716_1_3423 or AP019717_1_248 or AP019717_1_443

Genes: AP019716_1_3417, AP019716_1_3419, AP019716_1_3423, AP019717_1_248, AP019717_1_443, AP019716_1_2038, AP019717_1_21, AP019717_1_272

Subsystem: pyruvate fermentation to ethanol III